ecdysone and 20-hydroxyecdysone biosynthesis in an organism or community that the file does not name
Subsystem of metaCycRxns (SysBioChalmers/RAVEN), a genome-scale metabolic model of an organism or community that the file does not name. It holds 12 reactions.

- Cholesterol + NADH-P-OR-NOP + O2 + H+ => Provitamin D3 + NAD(P)+ + 2 H2O. RXN-16379 (EC 1.14.19.21), no gene assigned.
- Provitamin D3 => 14alpha-hydroxy-cholesta-4,7-diene-3,6-dione. RXN-14674, no gene assigned.
- 14alpha-hydroxy-cholesta-4,7-diene-3,6-dione + NADPH + H+ => Diketol + NADP. RXN-14675, no gene assigned. PMID 20837145, 8973547.
- Diketol + O2 + Reduced-Flavoproteins => 2,22-Dideoxy-3-dehydroecdysone + Oxidized-Flavoproteins + H2O. RXN-14680, no gene assigned. PMID 20837145.
- 2,22-Dideoxy-3-dehydroecdysone + O2 + 2 H+ + 2 Reduced-adrenal-ferredoxins => 3-Dehydro-2-deoxyecdysone + 2 Oxidized-adrenal-ferredoxins + H2O. 3-dehydro-2,22-deoxyecdysone 22-hydroxylase, no gene assigned. PMID 20837145.
- 3-Dehydro-2-deoxyecdysone + O2 + 2 H+ + 2 Reduced-adrenal-ferredoxins => 3-Dehydroecdysone + 2 Oxidized-adrenal-ferredoxins + H2O. RXN-14682, no gene assigned. PMID 20837145.
- 3-Dehydroecdysone + NADH + H+ => Ecdysone + NAD. rxn11527, no gene assigned. PMID 20837145.
- Ecdysone + O2 + 2 H+ + 2 Reduced-adrenal-ferredoxins => 20-Hydroxyecdysone + 2 Oxidized-adrenal-ferredoxins + H2O. RXN-18799 (EC 1.14.99.22), no gene assigned.
- Diketol + A(H2) => an oxidized electron carrier + 3beta,5beta-Ketodiol. 3-dehydroecdysteroid 3beta-reductase, no gene assigned. PMID 20837145.
- 3beta,5beta-Ketodiol + O2 + Red-NADPH-Hemoprotein-Reductases => 2,22-Dideoxyecdysone + Flavin + H2O. RXN-14677, no gene assigned. PMID 17628274.
- 2,22-Dideoxyecdysone + O2 + 2 H+ + 2 Reduced-adrenal-ferredoxins => 2-Deoxyecdysone + 2 Oxidized-adrenal-ferredoxins + H2O. RXN-14678, no gene assigned. PMID 17628274.
- 2-Deoxyecdysone + O2 + 2 H+ + 2 Reduced-adrenal-ferredoxins => Ecdysone + 2 Oxidized-adrenal-ferredoxins + H2O. RXN-14679, no gene assigned. PMID 17628274.